One subsystem of The Consensus Genome-Scale Metabolic Model of Yeast (hongzhonglu/digital_cell_course), a genome-scale metabolic model of Saccharomyces cerevisiae S288C: 6 reactions and 1 gene.

1. leukotriene A4 hydrolase, EC 3.3.2.6
   H2O + leukotriene A4 ⇌ (5S,6S)-di-HETE  (cytoplasm)
   Genes: LAP2
   Evidence: PMID 11601994

2. leukotriene A4 hydrolase, EC 3.3.2.6
   H2O + leukotriene A4 ⇌ (5S,6S)-di-HETE  (nucleus)
   Genes: LAP2
   Evidence: PMID 11601994

3. leukotriene A4 hydrolase, EC 3.3.2.6
   H2O + leukotriene A4 ⇌ Delta(6)-trans,Delta(8)-cis-leukotriene B4  (cytoplasm)
   Genes: LAP2
   Evidence: PMID 11601994

4. leukotriene A4 hydrolase, EC 3.3.2.6
   H2O + leukotriene A4 ⇌ Delta(6)-trans,Delta(8)-cis-leukotriene B4  (nucleus)
   Genes: LAP2
   Evidence: PMID 11601994

5. leukotriene A4 hydrolase, EC 3.3.2.6
   H2O + leukotriene A4 ⇌ leukotriene B4  (cytoplasm)
   Genes: LAP2
   Evidence: PMID 11601994

6. leukotriene A4 hydrolase, EC 3.3.2.6
   H2O + leukotriene A4 ⇌ leukotriene B4  (nucleus)
   Genes: LAP2
   Evidence: PMID 11601994

Subsystem: Arachidonic acid metabolism